One subsystem of 32021.6 (emmamglass/PATHGENN), a genome-scale metabolic model of Campylobacter jejuni subsp. doylei: 8 reactions and 1 gene.
The model file names no subsystems; reactions are grouped by the subsystem or pathway that their identifiers have in BiGG, VMH, KEGG or MetaCyc, so a group may be only a fragment of its pathway.
Gene identifiers with a prefix, such as halc:EY643_04910, appear to be sequence matches in KEGG and can belong to other species.

reaction | equation | compartment | EC | gene rule | PMID
11-Deoxycortisol delta5-delat4-isomerase | Cortodoxone + NADH + H+ <=> 17alpha,21-Dihydroxypregnenolone + NAD | cytosol | 1.1.1.145, 5.3.3.1 | halc:EY643_04910 | -
3Beta-Hydroxyandrost-5-En-17-One:Nad+ 3-Oxidoreductase/Delta5-Delta-4 Isomerase | DHA + NAD <=> Androstenedione + NADH + H+ | cytosol | 1.1.1.145, 5.3.3.1 | halc:EY643_04910 | -
Testosterone delta5-delat4-isomerase | Testosterone + NADH + H+ <=> Androstenediol + NAD | cytosol | 1.1.1.145, 5.3.3.1 | halc:EY643_04910 | -
16alpha-Hydroxyandrost-4-ene-3,17-dione delta5-delat4-isomerase | 4-Androsten-16alpha-ol-3,17-dione + NADH + H+ <=> 16alpha-Hydroxydehydroepiandrosterone + NAD | cytosol | 1.1.1.145, 5.3.3.1 | halc:EY643_04910 | -
Pregnenolone:NAD+ 3-oxidoreductase | Pregnenolone + NAD <=> Progesterone + NADH + H+ | cytosol | 1.1.1.145, 5.3.3.1 | halc:EY643_04910 | -
Cortisol delta5-delat4-isomerase | Cortisol + NADH + H+ <=> 11beta,17alpha,21-Trihydroxypregnenolone + NAD | cytosol | 1.1.1.145, 5.3.3.1 | halc:EY643_04910 | -
21-Hydroxypregnenolone:NAD+ 3-oxidoreductase | 21-Hydroxypregnenolone + NAD <=> DOC + NADH + H+ | cytosol | 1.1.1.145, 5.3.3.1 | halc:EY643_04910 | -
17alpha-Hydroxypregnenolone:NAD+ 3-oxidoreductase | 17alpha-Hydroxypregnenolone + NAD <=> 17alpha-Hydroxyprogesterone + NADH + H+ | cytosol | 1.1.1.145, 5.3.3.1 | halc:EY643_04910 | -

Subsystem: Steroid hormone biosynthesis